One subsystem of AGORA2 Bacteroides nordii CL02T12C05, a genome-scale metabolic model of Bacteroides nordii CL02T12C05, version 2.01: 10 reactions and 15 genes.

1. Acetoacetyl Coenzyme A:Acetate Coa-Transferase, EC 6.2.1.16
   Acetoacetate + ATP + Coenzyme A => Acetoacetyl-CoA + AMP + Diphosphate  (cytosol)
   Genes: unknown gene and (g.28918.CDS.4238 or g.28918.CDS.2679 or g.28918.CDS.3574 or g.28918.CDS.856 or g.28918.CDS.3197 or g.28918.CDS.2356)

2. 2-Methylisocitrate Dehydratase, EC 4.2.1.99
   (Z)-but-2-ene-1,2,3-tricarboxylate + Water <=> (2S,3R)-3-hydroxybutane-1,2,3-tricarboxylate  (cytosol)
   Genes: g.28918.CDS.2752

3. Methylmalonyl-CoA mutase, EC 5.4.99.2
   Succinyl-CoA <=> (R)-methylmalonyl-CoA(5-)  (cytosol)
   Genes: g.28918.CDS.3420 or g.28918.CDS.3396

4. methylmalonyl-CoA epimerase, EC 5.1.99.1
   (R)-methylmalonyl-CoA(5-) <=> (S)-methylmalonyl-CoA(5-)  (cytosol)
   Genes: g.28918.CDS.3790

5. S 2 Methyl 3 oxopropanoyl CoA pyruvate carboxyltransferase
   (S)-methylmalonyl-CoA(5-) + Pyruvate <=> Oxaloacetate + Propanoyl-CoA  (cytosol)
   Genes: g.28918.CDS.2591

6. Malonyl CoA pyruvate carboxytransferase
   Malonyl-CoA + Pyruvate <=> Acetyl-CoA + Oxaloacetate  (cytosol)
   Genes: g.28918.CDS.2591

7. Phosphate acetyltransferase, EC 2.3.1.8
   hydrogenphosphate + Propanoyl-CoA => Coenzyme A + Propanoyl phosphate  (cytosol)
   Genes: g.28918.CDS.27

8. Propionate kinase, EC 2.7.2.1
   ADP + Propanoyl phosphate <=> ATP + Propionate  (cytosol)
   Genes: g.28918.CDS.52

9. 3-Oxopropanoate:NADP+ oxidoreductase (decarboxylating, CoA-acetylating)
   Coenzyme A + 3-oxopropanoate + Nicotinamide adenine dinucleotide phosphate <=> proton + Malonyl-CoA + Nicotinamide adenine dinucleotide phosphate - reduced  (cytosol)
   Genes: g.28918.CDS.805

10. 2-Oxobutanoate formate lyase, EC 2.3.1.54
   2-Oxobutanoate + Coenzyme A => Formate + Propanoyl-CoA  (cytosol)
   Genes: g.28918.CDS.1403

Subsystem: Propanoate metabolism